bc1009 (lanl/metconsin): Glycine, serine and threonine metabolism
Organism: an organism or community that the file does not name
6 reactions and 4 genes.
The model file names no subsystems; reactions are grouped by the subsystem or pathway that their identifiers have in BiGG, VMH, KEGG or MetaCyc, so a group may be only a fragment of its pathway.

- NAD + 3-Phosphoglycerate ⇌ NADH + H+ + 3-Phosphonooxypyruvate in the cytosol. 3-Phospho-D-glycerate:NAD+ 2-oxidoreductase (EC 1.1.1.95), encoded by BBIDGCOI_07607.
- Tetrahydrofolate + S-Aminomethyldihydrolipoylprotein → NH3 + 5-10-Methylenetetrahydrofolate + Dihydrolipolprotein in the cytosol. S-aminomethyldihydrolipoylprotein:(6S)-tetrahydrofolate aminomethyltransferase (ammonia-forming) (EC 2.1.2.10), encoded by BBIDGCOI_03861 and BBIDGCOI_03836.
- NAD + Glycerate ⇌ NADH + H+ + Hydroxypyruvate in the cytosol. D-Glycerate:NAD+ 2-oxidoreductase (EC 1.1.1.29, 1.1.1.26, 1.1.1.81), encoded by BBIDGCOI_06875.
- Homocysteine + BET → Dimethylglycine + L-Methionine in the cytosol. Trimethylaminoacetate:L-homosysteine S-methyltransferase (EC 2.1.1.5), no gene assigned.
- S-Adenosyl-homocysteine + H+ + Sarcosine → Glycine + S-Adenosyl-L-methionine in the cytosol. S-Adenosyl-L-methionine:glycine N-methyltransferase (EC 2.1.1.156, 2.1.1.162, 2.1.1.20), no gene assigned.
- Tetrahydrofolate + L-Serine → Glycine + 5-10-Methylenetetrahydrofolate + H2O in the cytosol. 5,10-Methylenetetrahydrofolate:glycine hydroxymethyltransferase (EC 2.1.2.1), no gene assigned.

Genes: BBIDGCOI_07607, BBIDGCOI_03861, BBIDGCOI_03836, BBIDGCOI_06875